Bile acid metabolism in Bifidobacterium catenulatum DSM 16992
Subsystem of AGORA2 Bifidobacterium catenulatum DSM 16992, a genome-scale metabolic model of Bifidobacterium catenulatum DSM 16992, version 2.01. It holds 4 reactions and 1 gene.

- glycochenodeoxycholate + H2O → chenodeoxycholate + Glycine + H+ in the extracellular space. Glycochenodeoxycholate hydrolysis by bile salt hydrolase (EC 3.5.1.24), encoded by 566552.6.694.peg.
- glycocholate + H2O → Cholate + Glycine + H+ in the extracellular space. Glycocholate hydrolysis by bile salt hydrolase (EC 3.5.1.24), encoded by 566552.6.694.peg.
- H2O + taurochenodeoxycholate → chenodeoxycholate + H+ + Taurine in the extracellular space. Taurochenodeoxycholate hydrolysis by bile salt hydrolase (EC 3.5.1.24, EC 3.5.1.74), encoded by 566552.6.694.peg.
- H2O + taurocholate → Cholate + H+ + Taurine in the extracellular space. Taurocholate hydrolysis by bile salt hydrolase (EC 3.5.1.24), encoded by 566552.6.694.peg.